sf301 (PaulineGHG/aucomana): Ac/N-end rule pathway
Organism: an organism or community that the file does not name
6 reactions and 1 gene.

1. methionine aminopeptidase (RXN-17873)
   an N-terminal-L-methionyl-L-alanyl-[protein] + H2O → an N-terminal L-alanyl-[protein] + L-methionine  (cytosol)
   Genes: SF0158

2. methionine aminopeptidase (RXN-17874)
   an N-terminal-L-methionyl-L-cysteinyl-[protein] + H2O → an N-terminal L-cysteinyl-[protein] + L-methionine  (cytosol)
   Genes: SF0158

3. methionine aminopeptidase (RXN-17875)
   an N-terminal-L-methionyl-glycyl-[protein] + H2O → an N-terminal glycyl-[protein] + L-methionine  (cytosol)
   Genes: SF0158

4. methionine aminopeptidase (RXN-17876)
   an N-terminal-L-methionyl-L-seryl-[protein] + H2O → L-methionine + an N-terminal L-seryl-[protein]  (cytosol)
   Genes: SF0158

5. methionine aminopeptidase (RXN-17877)
   an N-terminal-L-methionyl-L-threonyl-[protein] + H2O → an N-terminal L-threonyl-[protein] + L-methionine  (cytosol)
   Genes: SF0158

6. methionine aminopeptidase (RXN-17878)
   an N-terminal-L-methionyl-L-valyl-[protein] + H2O → an N-terminal L-valyl-[protein] + L-methionine  (cytosol)
   Genes: SF0158